AGORA2 Streptococcus agalactiae STIR CD 26: NAD metabolism
Organism: Streptococcus agalactiae STIR CD 26
14 reactions and 16 genes.

1. NAD Kinase, EC 2.7.1.23
   ATP + NAD+ => ADP + H+ + NADP+  (cytosol)
   Genes: SAG0130_RS111905
   Rhea 18632; KEGG R00104; MetaNetX MNXR101882

2. NAD kinase (dTTP), EC 2.7.1.23
   dTTP + NAD+ => dTDP + H+ + NADP+  (cytosol)
   Genes: SAG0130_RS111905
   MetaNetX MNXR94325

3. nicotinamide-nucleotide adenylyltransferase, EC 2.7.7.1, 2.7.7.18
   ATP + H+ + NMN => NAD+ + Diphosphate  (cytosol)
   Genes: SAG0130_RS114590
   Rhea 21363; KEGG R00137; MetaNetX MNXR95841

4. NMN phosphatase, EC 3.1.3.2
   ADP + H+ + NMN => ATP + N-Ribosylnicotinamide  (cytosol)
   Genes: SAG0130_RS112325
   MetaNetX MNXR4644

5. Purine-Nucleoside Phosphorylase, EC 2.4.2.-, 2.4.2.1
   phosphate + N-Ribosylnicotinamide <=> H+ + Nicotinamide + alpha-D-Ribose 1-phosphate  (cytosol)
   Genes: (SAG0130_RS119770 or SAG0130_RS119780) or SAG0130_RS119770 or (WP_000173383.1 or deoD)
   KEGG R02294; MetaNetX MNXR103048

6. nicotinamidase, EC 3.5.1.19
   H2O + Nicotinamide => Nicotinate + Ammonium  (cytosol)
   Genes: SAG0130_RS114530
   MetaNetX MNXR83458

7. NAPRTase, EC 2.4.2.11
   H+ + Nicotinate + 5-Phospho-alpha-D-ribose 1-diphosphate => Nicotinate D-ribonucleotide + Diphosphate  (cytosol)
   Genes: SAG0130_RS120400 or QOR44_RS01680
   MetaNetX MNXR101910

8. Nicotinate-Nucleotide Adenylyltransferase, EC 2.7.7.1, 2.7.7.18
   ATP + H+ + Nicotinate D-ribonucleotide => Deamino-NAD+ + Diphosphate  (cytosol)
   Genes: 1154854.3.1209_4.peg
   Rhea 22863; KEGG R03005; MetaNetX MNXR101978

9. NAD synthase (nh3), EC 6.3.1.5, 6.3.5.1
   ATP + Deamino-NAD+ + Ammonium => AMP + H+ + NAD+ + Diphosphate  (cytosol)
   Genes: 1154854.3.14.peg
   Rhea 21191; KEGG R00189; MetaNetX MNXR101897

10. NAD Synthase (Glutamine-Hydrolysing), EC 6.3.5.1
   ATP + Deamino-NAD+ + L-glutamine + H2O => AMP + L-glutamate + H+ + NAD+ + Diphosphate  (cytosol)
   Genes: WP_001042263.1
   Rhea 24387; KEGG R00257; MetaNetX MNXR97678

11. Nicotinate-nucleotide dimethylbenzimidazole phosphoribosyltransferase, EC 2.4.2.21
   5,6-Dimethylbenzimidazole + Nicotinate D-ribonucleotide => N1-(5-Phospho-alpha-D-ribosyl)-5,6-dimethylbenzimidazole + H+ + Nicotinate  (cytosol)
   MetaNetX MNXR3837

12. nucleotide phosphatase, EC 2.4.2.1
   H+ + Nicotinate + alpha-D-Ribose 1-phosphate <=> Nicotinate D-ribonucleoside + phosphate  (cytosol)
   Genes: (SAG0130_RS119770 or SAG0130_RS119780) or (WP_000173383.1 or deoD)
   MetaNetX MNXR3856

13. Nicotinate D-Ribonucleotide Phosphohydrolase, EC 3.1.3.-, 3.1.3.5
   H2O + Nicotinate D-ribonucleotide => Nicotinate D-ribonucleoside + phosphate  (cytosol)
   Genes: SAG0130_RS111110
   Rhea 30938; KEGG R03346; MetaNetX MNXR102027

14. NADH peroxidase
   Hydrogen peroxide + H+ + NADH => 2 H2O + NAD+  (cytosol)
   Genes: (SAG0130_RS120305 or SAG0130_RS115745) or (SAG0130_RS120305 or SAG0130_RS115745)

Genes: SAG0130_RS111905, 1154854.3.14.peg, WP_001042263.1, SAG0130_RS120400, QOR44_RS01680, SAG0130_RS114590, SAG0130_RS112325, SAG0130_RS114530, 1154854.3.1209_4.peg, SAG0130_RS119770, SAG0130_RS119780, WP_000173383.1, deoD, SAG0130_RS120305, SAG0130_RS115745, SAG0130_RS111110